1262748.0 (lanl/friendlyNets): Lysine biosynthesis
Organism: Bacteroides sp. CAG:709
11 reactions and 9 genes.
The model file names no subsystems; reactions are grouped by the subsystem or pathway that their identifiers have in BiGG, VMH, KEGG or MetaCyc, so a group may be only a fragment of its pathway.

reaction | equation | compartment | EC | gene rule | PMID
rxn40037_c0: L-aspartate-4-semialdehyde hydro-lyase [adding pyruvate and cyclizing; (2S,4S)-4-hydroxy-2,3,4,5-tetrahydrodipicolinate-forming] | Pyruvate + L-Aspartate4-semialdehyde <=> (2S,4S)-4-Hydroxy-2,3,4,5-tetrahydrodipicolinate + H2O + H+ | cytosol | 4.3.3.7 | CDA95684.1 or CDA96210.1 | -
rxn39452_c0: 2,3,4,5-tetrahydrodipicolinate:NADP+ 4-oxidoreductase | H2O + NADP + tetrahydrodipicolinate <=> NADPH + H+ + (2S,4S)-4-Hydroxy-2,3,4,5-tetrahydrodipicolinate | cytosol | - | CDA96212.1 | -
rxn39451_c0: 2,3,4,5-tetrahydrodipicolinate:NAD+ 4-oxidoreductase | H2O + NAD + tetrahydrodipicolinate <=> NADH + H+ + (2S,4S)-4-Hydroxy-2,3,4,5-tetrahydrodipicolinate | cytosol | 1.17.1.8 | CDA96212.1 | -
rxn03012_c0: rxn03012 | L-2-Amino-6-oxopimelate => H2O + H+ + tetrahydrodipicolinate | cytosol | 3.5.99.- | - | -
rxn03031_c0: Succinyl-CoA:2,3,4,5-tetrahydropyridine-2,6-dicarboxylate N-succinyltransferase | Succinyl-CoA + tetrahydrodipicolinate + H2O => N-Succinyl-L-2-amino-6-oxopimelate + CoA | cytosol | 2.3.1.117 | CDA96208.1 | -
rxn03087_c0: N-Succinyl-L-2,6-diaminoheptanedioate:2-oxoglutarate amino-transferase | L-Glutamate + N-Succinyl-L-2-amino-6-oxopimelate => 2-Oxoglutarate + N-Succinyl-L-2,6-diaminopimelate | cytosol | 2.6.1.17 | - | -
rxn01973_c0: N-Succinyl-LL-2,6-diaminoheptanedioate amidohydrolase | N-Succinyl-L-2,6-diaminopimelate + H2O <=> Succinate + LL-2,6-Diaminopimelate | cytosol | 3.5.1.18 | CDA96814.1 | -
rxn01974_c0: LL-2,6-Diaminoheptanedioate 2-epimerase | LL-2,6-Diaminopimelate <=> meso-2,6-Diaminopimelate | cytosol | 5.1.1.7 | CDA96207.1 | -
rxn02011_c0: UDP-N-acetylmuramoyl-L-alanyl-D-glutamate:(L)-meso-2,6-diaminoheptanedioate gamma-ligase (ADP-forming) | UDP-N-acetylmuramoyl-L-alanyl-D-glutamate + ATP + meso-2,6-Diaminopimelate => UDP-N-acetylmuramoyl-L-alanyl-D-gamma-glutamyl-meso-2-6-diaminopimelate + ADP + Phosphate + H+ | cytosol | 6.3.2.13 | CDA96341.1 | -
rxn03164_c0: UDP-N-acetylmuramoyl-L-alanyl-D-glutamyl-meso-2,6-diaminoheptanedioate:D-alanyl-D-alanine ligase(ADP-forming) | ATP + Ala-Ala + UDP-N-acetylmuramoyl-L-alanyl-D-gamma-glutamyl-meso-2-6-diaminopimelate => ADP + Phosphate + H+ + UDP-N-acetylmuramoyl-L-alanyl-D-glutamyl-6-carboxy-L-lysyl-D-alanyl- D-alanine | cytosol | 6.3.2.10, 6.3.2.15 | CDA95826.1 or CDA94304.1 | -
rxn02929_c0: 2,3,4,5-Tetrahydrodipicolinate:NADP+ oxidoreductase | NADP + tetrahydrodipicolinate <=> NADPH + H+ + Dihydrodipicolinate | cytosol | 1.3.1.26 | CDA96212.1 | -